One subsystem of Aliivibrio_sp_A26_bc70_testmultiplegenomes (TheMEMOLab/SalmonMicrobialGenomeAtlas_SMGA), a genome-scale metabolic model of an organism or community that the file does not name: 16 reactions and 25 genes.

reaction | equation | compartment | EC | gene rule | PMID
N-acetylgalactosamine-6-phosphate amidohydrolase | N-Acetyl-D-galactosamine 6-phosphate + Water -> Acetate + D-galactosamine-6-phosphate | cytosol | - | Aliivibrio_sp._A26_bc70__testmultiplegenomes.RAST.CDS.2057 or Aliivibrio_sp._A26_bc70__testmultiplegenomes.RAST.CDS.2216 | -
Hexosaminidase | N,N-diacetylchitobiose + Water <-> 2 N-acetyl-D-glucosamine | cytosol | 3.2.1.52 | Aliivibrio_sp._A26_bc70__testmultiplegenomes.RAST.CDS.3729 or Aliivibrio_sp._A26_bc70__testmultiplegenomes.RAST.CDS.2445 or Aliivibrio_sp._A26_bc70__testmultiplegenomes.RAST.CDS.2967 or Aliivibrio_sp._A26_bc70__testmultiplegenomes.RAST.CDS.3563 or Aliivibrio_sp._A26_bc70__testmultiplegenomes.RAST.CDS.3564 | -
N-Acetylglucosamine Kinase | N-acetyl-D-glucosamine + ATP -> N-acetyl-D-glucosamine 6-phosphate(2-) + ADP + proton | cytosol | 2.7.1.59 | Aliivibrio_sp._A26_bc70__testmultiplegenomes.RAST.CDS.1383 | -
N-Acetylglucosamine-6-Phosphate Deacetylase | N-acetyl-D-glucosamine 6-phosphate(2-) + Water -> Acetate + D-Glucosamine 6-phosphate | cytosol | 3.5.1.25 | Aliivibrio_sp._A26_bc70__testmultiplegenomes.RAST.CDS.2216 or Aliivibrio_sp._A26_bc70__testmultiplegenomes.RAST.CDS.2057 | -
Glucosamine-6-Phosphate Deaminase | D-Glucosamine 6-phosphate + Water -> D-Fructose 6-phosphate + Ammonium | cytosol | 3.5.99.6 | Aliivibrio_sp._A26_bc70__testmultiplegenomes.RAST.CDS.328 | -
Glutamine-Fructose-6-Phosphate Transaminase | D-Fructose 6-phosphate + L-glutamine -> D-Glucosamine 6-phosphate + L-glutamate | cytosol | 2.6.1.16 | Aliivibrio_sp._A26_bc70__testmultiplegenomes.RAST.CDS.318 | -
N-acetylmannosamine 6-phosphate epimerase | N-acetyl-D-mannosamine 6-phosphate(2-) <-> N-acetyl-D-glucosamine 6-phosphate(2-) | cytosol | 5.1.3.9 | Aliivibrio_sp._A26_bc70__testmultiplegenomes.RAST.CDS.2215 | -
UDP-N-Acetylglucosamine Diphosphorylase | N-Acetyl-D-glucosamine 1-phosphate + proton + UTP -> Diphosphate + UDP-N-acetyl-alpha-D-glucosamine(2-) | cytosol | 2.7.7.23 | Aliivibrio_sp._A26_bc70__testmultiplegenomes.RAST.CDS.123 and Aliivibrio_sp._A26_bc70__testmultiplegenomes.RAST.CDS.123 | -
UDP-N-acetylglucosamine 2-epimerase | UDP-N-acetyl-alpha-D-glucosamine(2-) <-> UDP-N-acetyl-D-mannosamine | cytosol | 5.1.3.14 | Aliivibrio_sp._A26_bc70__testmultiplegenomes.RAST.CDS.2714 or Aliivibrio_sp._A26_bc70__testmultiplegenomes.RAST.CDS.2736 | -
UDP-N-acetyl-D-mannosamine oxidoreductase | Water + 2 Nicotinamide adenine dinucleotide + UDP-N-acetyl-D-mannosamine -> 3 proton + 2 Nicotinamide adenine dinucleotide - reduced + UDP-N-acetyl-D-mannosaminouronate | cytosol | 1.1.1.336 | Aliivibrio_sp._A26_bc70__testmultiplegenomes.RAST.CDS.2713 or Aliivibrio_sp._A26_bc70__testmultiplegenomes.RAST.CDS.2735 | -
UDP-N-acetyl-D-glucosamine 2-epimerase (Hydrolysis) | Water + UDP-N-acetyl-alpha-D-glucosamine(2-) <-> N-acetyl-D-mannosamine + proton + UDP | cytosol | 3.2.1.183, 5.1.3.14, 5.1.3.7 | Aliivibrio_sp._A26_bc70__testmultiplegenomes.RAST.CDS.2736 or Aliivibrio_sp._A26_bc70__testmultiplegenomes.RAST.CDS.2714 | -
N-acetylneuraminate synthase | N-acetyl-D-mannosamine + Water + Phosphoenolpyruvate -> N-acetylneuraminate + hydrogenphosphate | cytosol | - | Aliivibrio_sp._A26_bc70__testmultiplegenomes.RAST.CDS.2730 or Aliivibrio_sp._A26_bc70__testmultiplegenomes.RAST.CDS.2731 | -
N-Acetylneuraminate lyase | N-acetylneuraminate -> N-acetyl-D-mannosamine + Pyruvate | cytosol | 4.1.3.3 | Aliivibrio_sp._A26_bc70__testmultiplegenomes.RAST.CDS.2218 | -
N-Acetyl-D-Mannosamine Kinase | N-acetyl-D-mannosamine + ATP -> N-acetyl-D-mannosamine 6-phosphate(2-) + ADP + proton | cytosol | 2.7.1.60 | Aliivibrio_sp._A26_bc70__testmultiplegenomes.RAST.CDS.2214 | -
UDP-N-acetylglucosamine acyltransferase | (R)-3-Hydroxytetradecanoyl-[acyl-carrier protein] + UDP-N-acetyl-alpha-D-glucosamine(2-) <-> acyl carrier protein + UDP-3-O-(3-hydroxytetradecanoyl)-N-acetylglucosamine | cytosol | 2.3.1.129 | Aliivibrio_sp._A26_bc70__testmultiplegenomes.RAST.CDS.728 or (Aliivibrio_sp._A26_bc70__testmultiplegenomes.RAST.CDS.2016 or Aliivibrio_sp._A26_bc70__testmultiplegenomes.RAST.CDS.2017 or Aliivibrio_sp._A26_bc70__testmultiplegenomes.RAST.CDS.957) | -
UDP-N-acetylglucosamine 1-carboxyvinyltransferase (EC 2.5.1.7) | Phosphoenolpyruvate + UDP-N-acetyl-alpha-D-glucosamine(2-) <-> hydrogenphosphate + UDP-N-acetyl-3-O-(1-carboxyvinyl)-D-glucosamine | cytosol | 2.5.1.7 | Aliivibrio_sp._A26_bc70__testmultiplegenomes.RAST.CDS.526 | -

Genes: Aliivibrio_sp._A26_bc70__testmultiplegenomes.RAST.CDS.1383, Aliivibrio_sp._A26_bc70__testmultiplegenomes.RAST.CDS.2730, Aliivibrio_sp._A26_bc70__testmultiplegenomes.RAST.CDS.2731, Aliivibrio_sp._A26_bc70__testmultiplegenomes.RAST.CDS.2218, Aliivibrio_sp._A26_bc70__testmultiplegenomes.RAST.CDS.2216, Aliivibrio_sp._A26_bc70__testmultiplegenomes.RAST.CDS.2057, Aliivibrio_sp._A26_bc70__testmultiplegenomes.RAST.CDS.3729, Aliivibrio_sp._A26_bc70__testmultiplegenomes.RAST.CDS.2445, Aliivibrio_sp._A26_bc70__testmultiplegenomes.RAST.CDS.2967, Aliivibrio_sp._A26_bc70__testmultiplegenomes.RAST.CDS.3563, Aliivibrio_sp._A26_bc70__testmultiplegenomes.RAST.CDS.3564, Aliivibrio_sp._A26_bc70__testmultiplegenomes.RAST.CDS.2215, Aliivibrio_sp._A26_bc70__testmultiplegenomes.RAST.CDS.2214, Aliivibrio_sp._A26_bc70__testmultiplegenomes.RAST.CDS.328, Aliivibrio_sp._A26_bc70__testmultiplegenomes.RAST.CDS.318, Aliivibrio_sp._A26_bc70__testmultiplegenomes.RAST.CDS.2713, Aliivibrio_sp._A26_bc70__testmultiplegenomes.RAST.CDS.2735, Aliivibrio_sp._A26_bc70__testmultiplegenomes.RAST.CDS.2714, Aliivibrio_sp._A26_bc70__testmultiplegenomes.RAST.CDS.2736, Aliivibrio_sp._A26_bc70__testmultiplegenomes.RAST.CDS.728, Aliivibrio_sp._A26_bc70__testmultiplegenomes.RAST.CDS.2016, Aliivibrio_sp._A26_bc70__testmultiplegenomes.RAST.CDS.2017, Aliivibrio_sp._A26_bc70__testmultiplegenomes.RAST.CDS.957, Aliivibrio_sp._A26_bc70__testmultiplegenomes.RAST.CDS.526, Aliivibrio_sp._A26_bc70__testmultiplegenomes.RAST.CDS.123

Subsystem: Aminosugar metabolism